Pathway: Linoleic acid metabolism - Lacinutrix sp. 5H-3-7-4
KEGG pathway lan00591
Organism: Lacinutrix sp. 5H-3-7-4 (Prokaryotes > Bacteria > Bacteroidota > Lacinutrix)
Genes are placed on KEGG's reference pathway by orthology. The organism may not use every step.
Only part of this genome's gene assignments is listed here.
Class: Metabolism > Lipid metabolism

## Reactions
  Phosphatidylcholine => Linoleate. Phosphatidylcholine + H2O <=> 1-Acyl-sn-glycero-3-phosphocholine + Linoleate (R07064, EC 3.1.1.4). Catalysed by phospholipase A1/A2: Lacal_2817.
  Linoleate => (6Z,9Z,12Z)-Octadecatrienoic acid. Linoleate + 2 Reduced ferredoxin + Oxygen + 2 H+ <=> (6Z,9Z,12Z)-Octadecatrienoic acid + 2 Oxidized ferredoxin + 2 H2O (R07063, EC 1.14.19.46). Catalysed by sn-1 linoleoyl-lipid 6-desaturase: Lacal_0517.
